Pathway: Biosynthesis of nucleotide sugars - Xanthomonas oryzae pv. oryzae MAFF 311018
KEGG pathway xom01250
Organism: Xanthomonas oryzae pv. oryzae MAFF 311018 (Prokaryotes > Bacteria > other Gammaproteobacteria > Xanthomonas)
Genes are placed on KEGG's reference pathway by orthology. The organism may not use every step.
Class: Pathway map

UDP-MurNAc biosynthesis, Fru-6P => UDP-MurNAc (module M00995, complete in this genome)
(1) D-Fructose 6-phosphate => D-Glucosamine 6-phosphate. L-Glutamine + D-Fructose 6-phosphate <=> L-Glutamate + D-Glucosamine 6-phosphate (R00768, EC 2.6.1.16). Catalysed by glutamine---fructose-6-phosphate transaminase (isomerizing): XOO0678, XOO3696.
(2) D-Glucosamine 6-phosphate => alpha-D-Glucosamine 1-phosphate. alpha-D-Glucosamine 1-phosphate <=> D-Glucosamine 6-phosphate (R02060, EC 5.4.2.10). Catalysed by phosphoglucosamine mutase: XOO3077.
(3) alpha-D-Glucosamine 1-phosphate => N-Acetyl-alpha-D-glucosamine 1-phosphate. Acetyl-CoA + alpha-D-Glucosamine 1-phosphate <=> CoA + N-Acetyl-alpha-D-glucosamine 1-phosphate (R05332, EC 2.3.1.157). Catalysed by bifunctional UDP-N-acetylglucosamine pyrophosphorylase / glucosamine-1-phosphate N-acetyltransferase: XOO0673.
(4) N-Acetyl-alpha-D-glucosamine 1-phosphate => UDP-N-acetyl-alpha-D-glucosamine. UTP + N-Acetyl-alpha-D-glucosamine 1-phosphate <=> Diphosphate + UDP-N-acetyl-alpha-D-glucosamine (R00416, EC 2.7.7.23). Catalysed by bifunctional UDP-N-acetylglucosamine pyrophosphorylase / glucosamine-1-phosphate N-acetyltransferase: XOO0673.
(5) UDP-N-acetyl-alpha-D-glucosamine => UDP-N-acetyl-3-(1-carboxyvinyl)-D-glucosamine. Phosphoenolpyruvate + UDP-N-acetyl-alpha-D-glucosamine <=> UDP-N-acetyl-3-(1-carboxyvinyl)-D-glucosamine + Orthophosphate (R00660, EC 2.5.1.7). Catalysed by UDP-N-acetylglucosamine 1-carboxyvinyltransferase: XOO1190.
(6) UDP-N-acetyl-3-(1-carboxyvinyl)-D-glucosamine => UDP-N-acetylmuramate. UDP-N-acetylmuramate + NAD+ <=> UDP-N-acetyl-3-(1-carboxyvinyl)-D-glucosamine + NADH + H+ (R03191, EC 1.3.1.98). Catalysed by UDP-N-acetylmuramate dehydrogenase: XOO2101. Alternatively: UDP-N-acetylmuramate + NADP+ <=> UDP-N-acetyl-3-(1-carboxyvinyl)-D-glucosamine + NADPH + H+ (R03192, EC 1.3.1.98). Catalysed by UDP-N-acetylmuramate dehydrogenase: XOO2101.

CMP-KDO biosynthesis, ribulose-5P => CMP-KDO (module M00063, complete in this genome)
(1) D-Ribulose 5-phosphate => D-Arabinose 5-phosphate. D-Arabinose 5-phosphate <=> D-Ribulose 5-phosphate (R01530, EC 5.3.1.13). Catalysed by arabinose-5-phosphate isomerase: XOO1188.
(2) D-Arabinose 5-phosphate => 3-Deoxy-D-manno-octulosonate 8-phosphate. 3-Deoxy-D-manno-octulosonate 8-phosphate + Orthophosphate <=> Phosphoenolpyruvate + D-Arabinose 5-phosphate + H2O (R03254, EC 2.5.1.55). Catalysed by 2-dehydro-3-deoxyphosphooctonate aldolase (KDO 8-P synthase): XOO2816.
(3) 3-Deoxy-D-manno-octulosonate 8-phosphate => 3-Deoxy-D-manno-octulosonate. 3-Deoxy-D-manno-octulosonate 8-phosphate + H2O <=> 3-Deoxy-D-manno-octulosonate + Orthophosphate (R03350, EC 3.1.3.45). Catalysed by 3-deoxy-D-manno-octulosonate 8-phosphate phosphatase (KDO 8-P phosphatase): XOO1187.
(4) 3-Deoxy-D-manno-octulosonate => CMP-3-deoxy-D-manno-octulosonate. CTP + 3-Deoxy-D-manno-octulosonate <=> Diphosphate + CMP-3-deoxy-D-manno-octulosonate (R03351, EC 2.7.7.38). Catalysed by 3-deoxy-manno-octulosonate cytidylyltransferase (CMP-KDO synthetase): XOO2173.

dTDP-L-Rha biosynthesis, Glc-1P => dTDP-L-Rha (module M00793, complete in this genome)
(1) D-Glucose 1-phosphate => dTDP-glucose. dTTP + D-Glucose 1-phosphate <=> Diphosphate + dTDP-glucose (R02328, EC 2.7.7.24). Catalysed by glucose-1-phosphate thymidylyltransferase: XOO0721.
(2) dTDP-glucose => dTDP-4-oxo-6-deoxy-D-glucose. dTDP-glucose <=> dTDP-4-oxo-6-deoxy-D-glucose + H2O (R06513, EC 4.2.1.46). Catalysed by dTDP-glucose 4,6-dehydratase: XOO0720.
(3) dTDP-4-oxo-6-deoxy-D-glucose <=> dTDP-4-dehydro-beta-L-rhamnose (R06514, EC 5.1.3.13). Catalysed by dTDP-4-dehydrorhamnose 3,5-epimerase: XOO0722.
(4) dTDP-4-dehydro-beta-L-rhamnose => dTDP-L-rhamnose. dTDP-L-rhamnose + NADP+ <=> dTDP-4-dehydro-beta-L-rhamnose + NADPH + H+ (R02777, EC 1.1.1.133). Catalysed by dTDP-4-dehydrorhamnose reductase: XOO0723.

UDP-MurNAc biosynthesis, anhMurNAc => UDP-MurNAc (module M00996, complete in this genome)
(1) 1,6-Anhydro-N-acetyl-beta-muramate => N-Acetylmuramic acid 6-phosphate. ATP + 1,6-Anhydro-N-acetyl-beta-muramate + H2O <=> ADP + N-Acetylmuramic acid 6-phosphate (R12755, EC 2.7.1.170). Catalysed by anhydro-N-acetylmuramic acid kinase: XOO0478.
(2) N-Acetylmuramic acid 6-phosphate => N-Acetylmuramate. N-Acetylmuramic acid 6-phosphate + H2O <=> N-Acetylmuramate + Orthophosphate (R11785, EC 3.1.3.105). Catalysed by N-acetyl-D-muramate 6-phosphate phosphatase: XOO2547.
(3) N-Acetylmuramate => N-Acetylmuramic acid alpha-1-phosphate. N-Acetylmuramate + ATP <=> N-Acetylmuramic acid alpha-1-phosphate + ADP (R11024, EC 2.7.1.221). Catalysed by N-acetylmuramate 1-kinase: XOO1203.
(4) N-Acetylmuramic acid alpha-1-phosphate => UDP-N-acetylmuramate. N-Acetylmuramic acid alpha-1-phosphate + UTP <=> UDP-N-acetylmuramate + Diphosphate (R11025, EC 2.7.7.99). Catalysed by N-acetyl-alpha-D-muramate 1-phosphate uridylyltransferase: XOO1202.

UDP-Glc biosynthesis, Glc => UDP-Glc (module M00549, complete in this genome)
(1) alpha-D-Glucose => alpha-D-Glucose 6-phosphate. ATP + alpha-D-Glucose <=> ADP + alpha-D-Glucose 6-phosphate (R01786, EC 2.7.1.2). Catalysed by glucokinase: XOO1688, XOO2192.
(2) alpha-D-Glucose 6-phosphate => D-Glucose 1-phosphate. D-Glucose 1-phosphate <=> alpha-D-Glucose 6-phosphate (R00959, EC 5.4.2.2). Catalysed by phosphomannomutase / phosphoglucomutase: XOO0465, XOO0725.
(3) D-Glucose 1-phosphate => UDP-glucose. UTP + D-Glucose 1-phosphate <=> Diphosphate + UDP-glucose (R00289, EC 2.7.7.9). Catalysed by UTP--glucose-1-phosphate uridylyltransferase: XOO2056.

GDP-Man biosynthesis, Fru-6P => GDP-Man (module M01000, complete in this genome)
(1) D-Fructose 6-phosphate <=> D-Mannose 6-phosphate. D-Mannose 6-phosphate <=> D-Fructose 6-phosphate (R00772, EC 5.3.1.8). Catalysed by mannose-1-phosphate guanylyltransferase / mannose-6-phosphate isomerase: XOO0724.
(2) D-Mannose 6-phosphate <=> D-Mannose 1-phosphate (R01818, EC 5.4.2.8). Catalysed by phosphomannomutase / phosphoglucomutase: XOO0465, XOO0725.
(3) D-Mannose 1-phosphate => GDP-mannose. GTP + D-Mannose 1-phosphate <=> Diphosphate + GDP-mannose (R00885, EC 2.7.7.13). Catalysed by mannose-1-phosphate guanylyltransferase / mannose-6-phosphate isomerase: XOO0724.

UDP-GlcA/GalA biosynthesis, UDP-Glc => UDP-GlcA => UDP-GalA (module M00999, complete in this genome)
(1) UDP-glucose => UDP-glucuronate. UDP-glucose + H2O + 2 NAD+ <=> UDP-glucuronate + 2 NADH + 2 H+ (R00286, EC 1.1.1.22). Catalysed by UDPglucose 6-dehydrogenase: XOO1946.
(2) UDP-glucuronate <=> UDP-D-galacturonate (R01385, EC 5.1.3.6). Catalysed by UDP-glucuronate 4-epimerase: XOO0469.

UDP-GalNAcA biosynthesis, UDP-GlcNAc => UDP-GalNAcA (module M01036, partly present)
(1) UDP-N-acetyl-alpha-D-glucosamine => UDP-N-acetyl-2-amino-2-deoxy-D-glucuronate. UDP-N-acetyl-alpha-D-glucosamine + 2 NAD+ + H2O <=> UDP-N-acetyl-2-amino-2-deoxy-D-glucuronate + 2 NADH + 2 H+ (R00421, EC 1.1.1.136). Catalysed by UDP-N-acetyl-D-glucosamine/UDP-N-acetyl-D-galactosamine dehydrogenase: XOO2935.
(2) UDP-N-acetyl-2-amino-2-deoxy-D-glucuronate <=> UDP-N-acetyl-D-galactosaminuronic acid. Reaction R08706. No gene is listed for this step.
(3) From the substrate of step 1: UDP-N-acetyl-alpha-D-glucosamine <=> UDP-N-acetyl-D-galactosamine. Reaction R00418. No gene is listed for this step.
(4) UDP-N-acetyl-D-galactosamine => UDP-N-acetyl-D-galactosaminuronic acid. UDP-N-acetyl-D-galactosamine + 2 NAD+ + H2O <=> UDP-N-acetyl-D-galactosaminuronic acid + 2 NADH + 2 H+ (R06894, EC 1.1.1.-). Catalysed by UDP-N-acetyl-D-glucosamine/UDP-N-acetyl-D-galactosamine dehydrogenase: XOO2935.

Further reactions
dTDP-6-deoxy-beta-L-talose <=> dTDP-L-rhamnose (R10279, EC 5.1.3.25). Catalysed by dTDP-L-rhamnose 4-epimerase: XOO0710.
alpha-D-Glucose 6-phosphate <=> D-Fructose 6-phosphate (R13199, EC 5.3.1.9). Catalysed by glucose-6-phosphate isomerase: XOO2242.
N-Acetyl-D-glucosamine => N-Acetyl-alpha-D-glucosamine 1-phosphate. N-Acetyl-D-glucosamine + ATP <=> N-Acetyl-alpha-D-glucosamine 1-phosphate + ADP (R08968, EC 2.7.1.162, 2.7.1.-). Catalysed by N-acetylmuramate 1-kinase: XOO1203.
D-Fructose => D-Fructose 6-phosphate. ATP + D-Fructose <=> ADP + D-Fructose 6-phosphate (R00760, EC 2.7.1.4). Catalysed by fructokinase: XOO1952.

Modules complete in this genome
CMP-KDO biosynthesis, ribulose-5P => CMP-KDO (M00063)
UDP-Glc biosynthesis, Glc => UDP-Glc (M00549)
dTDP-L-Rha biosynthesis, Glc-1P => dTDP-L-Rha (M00793)
UDP-GlcNAc biosynthesis, prokaryotes, Fru-6P => UDP-GlcNAc (M00909)
UDP-MurNAc biosynthesis, Fru-6P => UDP-MurNAc (M00995)
UDP-GlcA/GalA biosynthesis, UDP-Glc => UDP-GlcA => UDP-GalA (M00999)
UDP-MurNAc biosynthesis, anhMurNAc => UDP-MurNAc (M00996)
GDP-Man biosynthesis, Fru-6P => GDP-Man (M01000)
